# Naphthalene degradation - Burkholderia pseudomallei K96243
KEGG pathway bps00626
Organism: Burkholderia pseudomallei K96243 (Prokaryotes > Bacteria > Betaproteobacteria > Burkholderia)
Genes are placed on KEGG's reference pathway by orthology. The organism may not use every step.
Class: Metabolism > Xenobiotics biodegradation and metabolism

[Reactions]
* 1-Hydroxymethylnaphthalene => 1-Naphthaldehyde. 1-Hydroxymethylnaphthalene + NAD+ <=> 1-Naphthaldehyde + NADH + H+ (R06917, EC 1.1.1.1). Catalysed by S-(hydroxymethyl)glutathione dehydrogenase / alcohol dehydrogenase: flhA (BPSL0820); alcohol dehydrogenase, propanol-preferring: adhA (BPSS1944), BPSS1918.
* (2-Naphthyl)methanol => 2-Naphthaldehyde. (2-Naphthyl)methanol + NAD+ <=> 2-Naphthaldehyde + NADH + H+ (R06927, EC 1.1.1.1). Catalysed by S-(hydroxymethyl)glutathione dehydrogenase / alcohol dehydrogenase: flhA; alcohol dehydrogenase, propanol-preferring: adhA, BPSS1918.
